iYALi4_balanced (jdtibochab/sensitivityAnalysis): Purine metabolism
Organism: Yarrowia lipolytica CLIB122
86 reactions and 55 genes.

1. 3',5'-cyclic-nucleotide phosphodiesterase
   H2O + 3 5 Cyclic dAMP => H+ + DAMP  (cytosol)
   Genes: YALI0A08041g

2. 5'-nucleotidase (dAMP)
   H2O + DAMP => Phosphate + Deoxyadenosine  (cytosol)
   Genes: YALI0A08217g or YALI0C19866g

3. purine-nucleoside phosphorylase (deoxyadenosine)
   Phosphate + Deoxyadenosine <=> Adenine + 2-Deoxy-D-ribose 1-phosphate  (cytosol)
   Genes: YALI0F30129g

4. purine-nucleoside phosphorylase (deoxyguanosine)
   Phosphate + Deoxyguanosine <=> 2-Deoxy-D-ribose 1-phosphate + Guanine  (cytosol)
   Genes: YALI0F30129g

5. purine-nucleoside phosphorylase (deoxyinosine)
   Phosphate + Deoxyinosine <=> 2-Deoxy-D-ribose 1-phosphate + Hypoxanthine  (cytosol)
   Genes: YALI0F30129g

6. hypoxanthine phosphoribosyltransferase (Hypoxanthine)
   5-Phospho-alpha-D-ribose 1-diphosphate + Hypoxanthine => IMP + Diphosphate  (cytosol)
   Genes: YALI0E16753g

7. 5'-nucleotidase (IMP)
   H2O + IMP => Phosphate + Inosine  (cytosol)
   Genes: YALI0E11913g

8. inosine phosphorylase
   Phosphate + Inosine <=> Hypoxanthine + Alpha-D-Ribose 1-phosphate  (cytosol)
   Genes: YALI0F30129g

9. phosphopentomutase
   Alpha-D-Ribose 1-phosphate <=> Alpha-D-Ribose 5-phosphate  (cytosol)
   Genes: YALI0E02244g or YALI0E02090g

10. phosphoribosylpyrophosphate synthetase
   ATP + Alpha-D-Ribose 5-phosphate => H+ + AMP + 5-Phospho-alpha-D-ribose 1-diphosphate  (cytosol)
   Genes: (YALI0B00836g and YALI0E32351g) or (YALI0B00836g and YALI0F25047g)

11. adenine phosphoribosyltransferase
   Adenine + 5-Phospho-alpha-D-ribose 1-diphosphate => AMP + Diphosphate  (cytosol)
   Genes: YALI0D05797g

12. guanine phosphoribosyltransferase
   5-Phospho-alpha-D-ribose 1-diphosphate + Guanine => GMP + Diphosphate  (cytosol)
   Genes: YALI0E16753g

13. guanylate kinase
   GMP + ATP => ADP + GDP  (cytosol)
   Genes: YALI0C16434g

14. guanylate kinase (GMP:dATP)
   GMP + DATP <=> GDP + DADP  (cytosol)
   Genes: YALI0C16434g

15. nucleoside diphosphate kinase
   ATP + DADP => ADP + DATP  (cytosol)
   Genes: YALI0F09229g

16. deoxyadenylate kinase
   DAMP + ATP <=> ADP + DADP  (cytosol)
   Genes: YALI0F09339g

17. 5'-nucleotidase (GMP)
   H2O + GMP => Phosphate + Guanosine  (cytosol)
   Genes: YALI0A08217g or YALI0C19866g

18. gnnuc
   H2O + Guanosine => D-Ribose + Guanine  (cytosol)
   Genes: YALI0F03597g

19. guanine deaminase
   H+ + H2O + Guanine => Ammonia + Xanthine  (cytosol)
   Genes: YALI0E25740g

20. purine-nucleoside phosphorylase (xanthosine)
   Phosphate + Xanthosine <=> Xanthine + Alpha-D-Ribose 1-phosphate  (cytosol)
   Genes: YALI0F30129g

21. purine-nucleoside phosphorylase (adenosine)
   Phosphate + Adenosine <=> Adenine + Alpha-D-Ribose 1-phosphate  (cytosol)
   Genes: YALI0F30129g

22. guanosine phosphorylase
   Phosphate + Guanosine <=> Guanine + Alpha-D-Ribose 1-phosphate  (cytosol)
   Genes: YALI0F30129g

23. xanthine phosphoribosyltransferase
   5-Phospho-alpha-D-ribose 1-diphosphate + Xanthine => Diphosphate + Xanthosine 5'-phosphate  (cytosol)
   Genes: YALI0E16753g

24. GMP synthase
   H2O + L-Glutamine + ATP + Xanthosine 5'-phosphate => 2 H+ + L-Glutamate + AMP + GMP + Diphosphate  (cytosol)
   Genes: YALI0B16104g

25. 5'-nucleotidase (XMP)
   H2O + Xanthosine 5'-phosphate => Phosphate + Xanthosine  (cytosol)
   Genes: YALI0A08217g or YALI0C19866g

26. xanthine dehydrogenase
   H2O + NAD+ + Xanthine => H+ + NADH + Urate  (cytosol)
   Genes: YALI0A06974g

27. urate oxidase
   H2O + O2 + Urate => H+ + Hydrogen peroxide + 5-Hydroxyisourate  (cytosol)
   Genes: YALI0F09251g

28. hydroxyisourate hydrolase
   H2O + 5-Hydroxyisourate => OHCU  (cytosol)
   Genes: YALI0F22605g

29. OHCU decarboxylase
   H+ + OHCU <=> CO2 + Allantoin  (cytosol)
   Genes: YALI0A01111g

30. allantoinase
   H2O + Allantoin <=> H+ + Allantoate  (cytosol)
   Genes: YALI0F23243g

31. allantoate amidinohydrolase
   H2O + Allantoate <=> Urea + (-)-Ureidoglycolate  (cytosol)
   Genes: YALI0D18337g

32. ureidoglycolate hydrolase
   (-)-Ureidoglycolate => Glyoxylate + Urea  (cytosol)
   Genes: YALI0F06710g

33. phosphoribosylpyrophosphate amidotransferase
   H2O + L-Glutamine + 5-Phospho-alpha-D-ribose 1-diphosphate => L-Glutamate + Diphosphate + 5-Phospho-beta-D-ribosylamine  (cytosol)
   Genes: YALI0B15304g

34. phosphoribosylglycinamidine synthetase
   ATP + Glycine + 5-Phospho-beta-D-ribosylamine => H+ + Phosphate + ADP + N1-(5-Phospho-D-ribosyl)glycinamide  (cytosol)
   Genes: YALI0F21010g

35. glycinamide ribotide transformylase
   10-Formyltetrahydrofolate + N1-(5-Phospho-D-ribosyl)glycinamide => H+ + N2-Formyl-N1-(5-phospho-D-ribosyl)glycinamide + 5,6,7,8-Tetrahydrofolate  (cytosol)
   Genes: YALI0D03069g

36. 5'-phosphoribosylformyl glycinamidine synthetase
   H2O + L-Glutamine + ATP + N2-Formyl-N1-(5-phospho-D-ribosyl)glycinamide => H+ + Phosphate + L-Glutamate + ADP + 2-(Formamido)-N1-(5-phospho-D-ribosyl)acetamidine  (cytosol)
   Genes: YALI0F30019g

37. phopshoribosylaminoimidazole synthetase
   ATP + 2-(Formamido)-N1-(5-phospho-D-ribosyl)acetamidine => 2 H+ + Phosphate + ADP + 5-amino-1-(5-phospho-D-ribosyl)imidazole  (cytosol)
   Genes: YALI0F21010g

38. phosphoribosylaminoimidazole-carboxylase
   H2O + CO2 + ATP + 5-amino-1-(5-phospho-D-ribosyl)imidazole => 2 H+ + Phosphate + ADP + 5-amino-1-(5-phospho-D-ribosyl)imidazole-4-carboxylate  (cytosol)
   Genes: YALI0B23188g

39. phosphoribosyl amino imidazolesuccinocarbozamide synthetase
   ATP + L-Aspartate + 5-amino-1-(5-phospho-D-ribosyl)imidazole-4-carboxylate => H+ + Phosphate + ADP + (S)-2-[5-Amino-1-(5-phospho-D-ribosyl)imidazole-4-carboxamido]succinate  (cytosol)
   Genes: YALI0E33033g

40. adenylosuccinate lyase (AICAR)
   (S)-2-[5-Amino-1-(5-phospho-D-ribosyl)imidazole-4-carboxamido]succinate => 5-Amino-1-(5-Phospho-D-ribosyl)imidazole-4-carboxamide + Fumarate  (cytosol)
   Genes: YALI0B17402g

41. phosphoribosylaminoimidazolecarboxamide formyltransferase
   5-Amino-1-(5-Phospho-D-ribosyl)imidazole-4-carboxamide + 10-Formyltetrahydrofolate <=> 5,6,7,8-Tetrahydrofolate + 5-Formamido-1-(5-phospho-D-ribosyl)imidazole-4-carboxamide  (cytosol)
   Genes: YALI0D24409g

42. inosine monophosphate cyclohydrolase
   5-Formamido-1-(5-phospho-D-ribosyl)imidazole-4-carboxamide <=> H2O + IMP  (cytosol)
   Genes: YALI0D24409g

43. adenylosuccinate synthase
   IMP + GTP + L-Aspartate => 2 H+ + Phosphate + N6-(1,2-Dicarboxyethyl)-AMP + GDP  (cytosol)
   Genes: YALI0E28963g

44. adenylosuccinate lyase
   N6-(1,2-Dicarboxyethyl)-AMP <=> AMP + Fumarate  (cytosol)
   Genes: YALI0B17402g

45. IMP dehydrogenase
   H2O + IMP + NAD+ => H+ + NADH + Xanthosine 5'-phosphate  (cytosol)
   Genes: YALI0D21530g

46. glycinamide ribonucleotide transformylase
   Formate + ATP + N1-(5-Phospho-D-ribosyl)glycinamide => H+ + Phosphate + ADP + N2-Formyl-N1-(5-phospho-D-ribosyl)glycinamide  (cytosol)
   Genes: YALI0B23188g

47. 3',5'-cyclic-nucleotide phosphodiesterase
   H2O + 3 5 Cyclic IMP => H+ + IMP  (cytosol)
   Genes: YALI0A08041g

48. 3',5'-cyclic-nucleotide phosphodiesterase
   H2O + 3 5 Cyclic CMP => H+ + CMP  (cytosol)
   Genes: YALI0A08041g

49. adenosine monophosphate deaminase
   H+ + H2O + AMP => Ammonia + IMP  (cytosol)
   Genes: YALI0E11495g

50. adenosylmethionine-8-amino-7-oxononanoate transaminase
   8-Amino-7-oxononanoate + S-Adenosyl-L-methionine <=> 7,8-Diaminononanoate + S-Adenosyl-4-methylthio-2-oxobutanoate  (cytosol)
   Genes: YALI0A08734g or YALI0C05709g

51. adenylate cyclase
   ATP => CAMP + Diphosphate  (cytosol)
   Genes: YALI0B18759g

52. 3',5'-cyclic-nucleotide phosphodiesterase
   H2O + CAMP => H+ + AMP  (cytosol)
   Genes: YALI0E32527g or YALI0A08041g

53. adenylate kinase
   AMP + ATP => 2 ADP  (cytosol)
   Genes: YALI0B00704g

54. adenylate kinase
   ATP + AMP => 2 ADP  (mitochondrion)
   Genes: YALI0F26521g

55. adenylate kinase (GTP)
   AMP + GTP <=> ADP + GDP  (mitochondrion)
   Genes: YALI0F26521g

56. ATP adenylyltransferase
   H+ + ATP + ADP => Phosphate + P1,P4-Bis(5'-adenosyl) tetraphosphate  (cytosol)
   Genes: YALI0F30349g

57. Ap4A hydrolase
   H2O + P1,P4-Bis(5'-adenosyl) tetraphosphate <=> 2 H+ + 2 ADP  (cytosol)
   Genes: YALI0E32736g

58. ATP adenylyltransferase
   H+ + ADP + GTP => Phosphate + P1 5 adenosyl P4 5 guanosyl tetraphosphate  (cytosol)
   Genes: YALI0F30349g

59. ATP adenylyltransferase
   H+ + GTP + GDP => Phosphate + P1,P4-Bis(5'-guanosyl) tetraphosphate  (cytosol)
   Genes: YALI0F30349g

60. NAD nucleosidase nuclear
   H2O + NAD+ => H+ + ADPribose + Nicotinamide  (nucleus)
   Genes: YALI0D20724g or YALI0D02145g or YALI0F11583g

61. nucleoside diphosphatase
   H2O + ADP => H+ + Phosphate + AMP  (cytosol)
   Genes: YALI0C19712g

62. nucleoside diphosphatase
   H2O + GDP => H+ + Phosphate + GMP  (cytosol)
   Genes: YALI0C19712g

63. nucleoside diphosphate kinase
   ATP + GDP => ADP + GTP  (cytosol)
   Genes: YALI0F09229g

64. nucleoside diphosphate kinase
   ATP + DIDP <=> ADP + DITP  (cytosol)
   Genes: YALI0F09229g

65. 2'-Deoxyinosine-5'-triphosphate pyrophosphohydrolase
   H2O + DITP => H+ + Diphosphate + DIMP  (cytosol)
   Genes: YALI0B22924g

66. nucleoside triphosphatase
   H2O + GTP => H+ + Phosphate + GDP  (cytosol)
   Genes: YALI0C19712g

67. purine-nucleoside phosphorylase (adenosine)
   Phosphate + Adenosine <=> Adenine + Alpha-D-Ribose 1-phosphate  (mitochondrion)
   Genes: YALI0F30129g

68. guanosine phosphorylase
   Phosphate + Guanosine <=> Alpha-D-Ribose 1-phosphate + Guanine  (mitochondrion)
   Genes: YALI0F30129g

69. ribonucleoside-triphosphate reductase (ATP)
   ATP + Reduced thioredoxin => H2O + DATP + Oxidized thioredoxin  (cytosol)
   Genes: YALI0F01496g

70. ribonucleoside-triphosphate reductase (GTP)
   GTP + Reduced thioredoxin => H2O + Oxidized thioredoxin + DGTP  (cytosol)
   Genes: YALI0F01496g

71. 2'-Deoxyguanosine 5'-triphosphate diphosphohydrolase
   H2O + DGTP => H+ + Diphosphate + DGMP  (cytosol)
   Genes: YALI0B22924g

72. deoxyguanylate kinase (dGMP:ATP)
   ATP + DGMP <=> ADP + DGDP  (cytosol)
   Genes: YALI0C16434g

73. nucleoside diphosphate kinase
   ATP + DGDP => ADP + DGTP  (cytosol)
   Genes: YALI0F09229g

74. 5'-nucleotidase (dGMP)
   H2O + DGMP => Phosphate + Deoxyguanosine  (cytosol)
   Genes: YALI0A08217g or YALI0C19866g

75. ribonucleotide reductase
   ADP + Reduced thioredoxin => H2O + DADP + Oxidized thioredoxin  (cytosol)
   Genes: YALI0D03333g or YALI0F31735g or YALI0B03630g

76. ribonucleotide reductase
   GDP + Reduced thioredoxin => H2O + DGDP + Oxidized thioredoxin  (cytosol)
   Genes: YALI0D03333g or YALI0F31735g or YALI0B03630g

77. 5'-nucleotidase (AMP)
   H2O + AMP => Phosphate + Adenosine  (cytosol)
   Genes: YALI0A08217g or YALI0C19866g

78. adenosine kinase
   ATP + Adenosine => H+ + AMP + ADP  (cytosol)
   Genes: YALI0F23463g

79. ADP-ribose ribophosphohydrolase
   H2O + ADPribose => 2 H+ + AMP + Alpha-D-Ribose 5-phosphate  (cytosol)
   Genes: YALI0F26125g

80. GTP diphosphohydrolase (diphosphate-forming);
   H2O + GTP => H+ + GMP + Diphosphate  (cytosol)
   Genes: YALI0B22924g

81. GTP diphosphate-lyase (cyclizing; 3',5'-cyclic-GMP-forming)
   GTP => 3',5'-Cyclic GMP + Diphosphate  (cytosol)
   Genes: YALI0B18759g

82. 3',5'-cyclic-nucleotide phosphodiesterase
   H2O + 3',5'-Cyclic GMP => H+ + GMP  (cytosol)
   Genes: YALI0A08041g

83. nucleoside diphosphatase
   H2O + IDP => H+ + Phosphate + IMP  (cytosol)
   Genes: YALI0C19712g

84. nucleoside diphosphate kinase
   ATP + IDP => ADP + ITP  (cytosol)
   Genes: YALI0F09229g

85. nucleoside triphosphatase
   H2O + ITP => H+ + Phosphate + IDP  (cytosol)
   Genes: YALI0C19712g

86. Inosine 5'-triphosphate pyrophosphohydrolase
   H2O + ITP => H+ + IMP + Diphosphate  (cytosol)
   Genes: YALI0B22924g